Th17_SpecificModel_matlab (HelikarLab/COMO): Tyrosine metabolism
Organism: Homo sapiens
53 reactions and 28 genes.

1. 3,4-Dihydroxyphenylethyleneglycol NAD+ oxidoreductase, EC 1.1.1.1
   3,4-Dihydroxymandelaldehyde + H+ + NADH <=> 3,4-Dihydroxyphenylethyleneglycol + NAD+  (cytoplasm)
   Genes: ADH6 or ADH4 or ((ADH1B) and (ADH1A)) or ADH7 or ((ADH1C) and (ADH1A)) or ADH5 or ADHFE1 or ((ADH1B) and (ADH1C))

2. 3, 4-Dihydroxyphenylethanol:NADP+ Reductase, EC 1.1.1.2
   3,4-Dihydroxyphenylacetaldehyde + H+ + NADPH => 3,4-Dihydroxyphenylethanol + NADP+  (cytoplasm)
   Genes: AKR1A1
   Note: 3,4-Dihydroxyphenylacetaldehyde (DOPAL) is oxidized to 3,4-dihydroxyphenylethanol by aldehyde or aldose reductase.

3. 3,4-Dihydroxyphenylacetate:amet O-methyltransferase, EC 2.1.1.6
   (3,4-Dihydroxyphenyl)Acetate + S-Adenosyl-L-Methionine => S-Adenosyl-L-Homocysteine + H+ + Homovanillate  (cytoplasm)
   Genes: COMT

4. Acetylation of Tyrosine, EC 2.3.1.1
   Acetyl Coenzyme A + L-Tyrosine => N-Acetyl-Tyrosine + CoA + H+  (mitochondrion)
   Note: N-acetyl-tyrosine is a urinary biomarker for IEMs

5. Cysteinylglycine Dipeptidase
   5-S-Cysteinylglycine Dopa + H2O => 5-S-Cysteinyldopa + Glycine  (extracellular)
   Note: No evidence, from the papers it says that it is the n-acetylransferase catalysing this reaction, but it is not possible. The dipeptidase is a high probable choice.

6. L-Dopachrome Decarboxylation
   L-Dopachromate + H+ => Dopaminochrome + CO2  (cytoplasm)
   Note: Spontaneous. SS fixed the mass and charge imbalance, by adding a proton to the product side.

7. 2, 3-Dihydro-1H-Indole-5, 6-Dione Tautomerization
   2,3-Dihydro-1H-Indole-5,6-Dione <=> Dopaminochrome  (cytoplasm)
   Note: Spontaneous. Dopaminochrome undergoes rearrangement to 5,6-dihydroxyindole. K = 0.16 +/- 0.02 min-1 The influence of pH seems to be relevant for the rearrangement reaction. The accumula-

8. Dopaquinone isomerase 1, EC 2.4.1.130
   L-Dopaquinone <=> 2-Carboxy-2,3-Dihydro-5,6-Dihydroxyindole + H+  (cytoplasm)

9. RE3198
   L-Dopachromate + H+ + NADH <=> 2-Carboxy-2,3-Dihydro-5,6-Dihydroxyindole + NAD+  (cytoplasm)

10. Fumarylacetoacetase, EC 3.7.1.2
   4-Fumarylacetoacetate + H2O => Acetoacetate + Fumarate + H+  (cytoplasm)
   Genes: FAH

11. HMR 4702, EC 4.1.1.-
   Homogentisate + NADPH + Oxygen => Gentisate Aldehyde + CO2 + H2O + NADP+  (cytoplasm)

12. Acetylation of 3-Methoxy-Tyrosine
   3-O-Methyldopa + Acetyl Coenzyme A => CoA + H+ + N-Acetylvanilalanine  (mitochondrion)
   Note: Aromatic l-aminoacid decarboxylase (AADC) deficiency is a neurotransmitter defect leading to a combined deficiency of catecholamines and serotonin. Patients are usually detected in infancy due to developmental delay, hypotonia, and extrapyramidal movements. Diagnosis is based on an abnormal neurotransmitter metabolite profile in CSF and reduced AADC activity in plasma. An elevation of vanillactic acid (VLA) has been described as the only abnormality detected in organic acid analysis (OA) of urine. We report a patient who presented in the neonatal period with lethargy, hypotonia, metabolic acid

13. Norepinephrine Sulfotransferase, EC 2.8.2.1
   Norepinephrine + 3'-Phosphoadenylyl Sulfate => H+ + Sulfate Derivative Of Norepinephrine + Adenosine 3,5-Bismonophosphate  (cytoplasm)
   Genes: SULT1A3
   Note: RS/TV (6/14/05)

14. Steryl-Sulfatase, EC 3.1.6.2
   3,5-Diiodo-L-Thyronine 4-O-Sulfate + H2O <=> 3,5-Diiodo-L-Thyronine + H+ + Sulfate  (cytoplasm)

15. Steryl-Sulfatase, EC 3.1.6.2
   3,3-Diiodo-L-Thyronine 4-O-Sulfate + H2O <=> 3,3-Diiodo-L-Thyronine + H+ + Sulfate  (cytoplasm)

16. RE0912, EC 3.1.2.2
   3,3-Diiodo-L-Thyronine + 3'-Phosphoadenylyl Sulfate => 3,3-Diiodo-L-Thyronine 4-O-Sulfate + H+ + Adenosine 3,5-Bismonophosphate  (cytoplasm)
   Genes: SULT4A1 or SULT1A3

17. Steryl-Sulfatase, EC 3.1.6.2
   3-Monoiodo-L-Thyronine 4-O-Sulfate + H2O <=> 3-Monoiodo-L-Thyronine + H+ + Sulfate  (cytoplasm)

18. RE1915C, EC 1.1.1.184
   L-Cysteine + L-Dopaquinone <=> 5-S-Cysteinyldopa  (cytoplasm)

19. Catechol O-Methyltransferase, EC 2.1.1.6
   L-Dopa + S-Adenosyl-L-Methionine => 3-O-Methyldopa + S-Adenosyl-L-Homocysteine + H+  (cytoplasm)

20. Tyrosinase, EC 1.14.18.1
   5,6-Dihydroxyindole-2-Carboxylate + Oxygen => 5,6-Indolequinone-2-Carboxylate + Hydrogen Peroxide  (cytoplasm)

21. S-Adenosyl-L-methionine:catechol O-methyltransferase, EC 2.1.1.6
   S-Adenosyl-L-Methionine + Norepinephrine => S-Adenosyl-L-Homocysteine + H+ + L-Normetanephrine  (cytoplasm)
   Genes: COMT or COMTD1

22. S-Adenosyl-L-methionine:catechol O-methyltransferase, EC 2.1.1.6
   Adrenaline + S-Adenosyl-L-Methionine => S-Adenosyl-L-Homocysteine + H+ + Metanephrine  (cytoplasm)
   Genes: COMTD1
   Note: copied SAB's original NJ

23. Alternative Route for Formation of Succinylacetone, from Maleylacetoacetate
   4-Maleylacetoacetate + H+ + NADH => NAD+ + Succinyl-Acetoacetate  (cytoplasm)
   Note: Succinylacetone (III, cf. Fig. 1) is not known to occur as an intermediate in any metabolic pathway. Two structurally related compounds, maleylacetoacetate (IV) and fumarylacetoacetate (V), occur as intermediates in the normal degradation of tyrosine. If these compounds were reduced in vivo, succinylacetoacetate (VI) would be formed. The accumulation of metabolites of maleylacetoacetate or fumarylacetoacetate would imply a low activity for one or both enzymes involved in the metabolism of these compounds-i.e., maleylacetoacetate isomerase (4-maleylacetoacetate cistrans-isomerase, EC 5.2.1.2) a

24. Alternative Route for Formation of Succinylacetone, from Succinyl-Acetoacetate
   H+ + Succinyl-Acetoacetate => CO2 + Succinylacetone  (cytoplasm)
   Note: one proton added to reactant side for mass and charge balancing. Succinylacetone and succinylacetoacetate presumably originate from maleylacetoacetate or fumarylacetoacetate, or both, and their accumulation indicates a block at the fumarylacetoacetase (EC 3.7.1.2) step in the degradation of tyrosine. We suggest that the severe liver and kidney damage in hereditary tyrosinemia may be due to the accumulation of these tyrosine metabolites and that the primary enzyme defect in hereditary tyrosinemia may be decreased activity of fumarylacetoacetase.

25. Alternative Route for Formation of Succinylacetone, from Fumarylacetoacetate
   4-Fumarylacetoacetate + H+ + NADH => NAD+ + Succinyl-Acetoacetate  (cytoplasm)
   Note: Succinylacetone (III, cf. Fig. 1) is not known to occur as an intermediate in any metabolic pathway. Two structurally related compounds, maleylacetoacetate (IV) and fumarylacetoacetate (V), occur as intermediates in the normal degradation of tyrosine. If these compounds were reduced in vivo, succinylacetoacetate (VI) would be formed. The accumulation of metabolites of maleylacetoacetate or fumarylacetoacetate would imply a low activity for one or both enzymes involved in the metabolism of these compounds-i.e., maleylacetoacetate isomerase (4-maleylacetoacetate cistrans-isomerase, EC 5.2.1.2) a

26. Triiodothyronine Sulfotransferase, EC 2.8.2.1
   3'-Phosphoadenylyl Sulfate + 3,3,5-Triiodo-L-Thyronine => H+ + Adenosine 3,5-Bismonophosphate + Triiodothyronine Sulfate  (cytoplasm)
   Genes: SULT1A1 or SULT1A3
   Note: RS/TV (6/14/05)

27. Formation of Tyraminium
   H+ + NADPH + Oxygen + 2-Phenylethanaminium => H2O + NADP+ + Tyramine  (cytoplasm)
   Note: Phenylethylamine produces tyramine via alterantive dopamine biosysnthesis pathway

28. Formation of Dopamine
   H+ + NADPH + Oxygen + Tyramine => Dopamine + H2O + NADP+  (cytoplasm)
   Note: Tyramine produces dopamine via alterantive dopamine biosynthesis pathway, via CYP2D catalysis

29. Dopamine:amet O-methyltransferase, EC 2.1.1.6
   S-Adenosyl-L-Methionine + Dopamine => 3-Methoxytyramine + S-Adenosyl-L-Homocysteine + H+  (cytoplasm)
   Genes: COMT

30. RE1925
   3-Methoxytyramine + Acetaldehyde <=> N-Methylsalsolinol + H2O  (cytoplasm)

31. Dopamine Sulfotransferase, EC 2.8.2.1
   Dopamine + 3'-Phosphoadenylyl Sulfate => Dopamine 3-O-Sulfate + H+ + Adenosine 3,5-Bismonophosphate  (cytoplasm)
   Genes: SULT1A2 or SULT1A1 or SULT1A3
   Note: RS/TV (6/14/2005)

32. Dopamine 4-O-Sulfotransferase, EC 2.8.2.1
   Dopamine + 3'-Phosphoadenylyl Sulfate => Dopamine 4-O-Sulphate + H+ + Adenosine 3,5-Bismonophosphate  (cytoplasm)
   Genes: SULT1A1 or SULT1A3
   Note: Dopamine and its metabolites can undergo O-sulfatation before excretion. O-sulfatation occur in both CNS and periphery. Sulfate formation is catalyzed by phenolsulfotransferases (PSTs). For dopamine the most suitable enzymes would be SULT1A1 and SULT1A3.

33. RE1918
   Acetaldehyde + Dopamine <=> (-)-Salsolinol + H2O  (cytoplasm)

34. Catechol O-Methyltransferase, EC 2.1.1.6
   (-)-Salsolinol + S-Adenosyl-L-Methionine => N-Methylsalsolinol + S-Adenosyl-L-Homocysteine + H+  (cytoplasm)

35. RE1919
   Dopamine + Pyruvate <=> Salsolinol 1-Carboxylate + H2O  (cytoplasm)

36. Aromatic-L-Amino-Acid Decarboxylase, EC 4.1.1.28
   Salsolinol 1-Carboxylate <=> 1,2-Dehydrosalsolinol + CO2 + 2 H+  (cytoplasm)

37. RE2130, EC 2.7.1.68
   Dopamine + Formaldehyde <=> 6,7-Dihydroxy-1,2,3,4-Tetrahydroisoquinoline + H2O  (cytoplasm)

38. Peroxidase, EC 1.11.1.7
   Dopamine + Hydrogen Peroxide => Dopamine O-Quinone + 2 H2O  (cytoplasm)
   Genes: TPO or PRDX6

39. Dopamine O-Quinone Cyclization
   Dopamine O-Quinone => Leukoaminochrome + H+  (cytoplasm)
   Note: Spontaneous. SS fixed the mass and charge imbalance, by adding a proton to the product side.

40. Leukoaminochrome Autoxidation
   Leukoaminochrome + Oxygen => 2,3-Dihydro-1H-Indole-5,6-Dione + Hydrogen Peroxide  (cytoplasm)
   Note: Spontaneous. Autoxidation.

41. 2, 3-Dihydro-1H-Indole-5, 6-Dione Glutathione Conjugation, EC 2.5.1.18
   2,3-Dihydro-1H-Indole-5,6-Dione + Reduced Glutathione <=> 4-S-Glutathionyl-5,6-Dihydroxyindoline  (cytoplasm)
   Genes: GSTM2

42. Dopamine-O-Quinone Cysteine Addition
   Dopamine O-Quinone + L-Cysteine => 5-S-Cysteinyldopamine  (cytoplasm)
   Note: Spontaneous. DA quinone, which readily participates in nucleophilic addition reactions with sulf hydryl groups on free cysteine, glutathione, or cysteine found in protein.

43. Dopamine-O-Quinone Oxidase
   Dopamine O-Quinone + Hydrogen Peroxide => 6-Hydroxydopamine-Quinone + H2O  (cytoplasm)
   Note: Spontaneous reaction. 6-hydroxydopamine, an oxidized dopamine derivative, can cause selective destruction of peripheral catecholaminergic nerve endings

44. Glutathione Transferase, EC 2.5.1.18
   Dopamine O-Quinone + Reduced Glutathione <=> 5-S-Glutathionyl-Dopamine  (cytoplasm)

45. Dopamine 3-O-Glucuronidation, EC 2.4.1.17
   Dopamine + Uridine-5'-Diphosphate-Glucuronate => Dopamine-3-O-Glucuronide + H+ + Uridine Diphosphate  (cytoplasm)
   Genes: ((CHPF) and (CHSY1)) or CHSY3 or CSGALNACT2 or CSGALNACT1
   Note: Dopamine and its metabolites can undergo O-glucuronides before excretion. O-glucuronides occur in both CNS and periphery. Dopamine-4-O-glucuronide and Dopamine-3-O-glucuronide are formed in almost equal amounts. Glucuronidation is performed by ER-bound uridine diphosphoglucoronosyltransferases (UGTS)

46. Dopamine 4-O-Glucuronidation, EC 2.4.1.17
   Dopamine + Uridine-5'-Diphosphate-Glucuronate => Dopamine-4-O-Glucuronide + H+ + Uridine Diphosphate  (cytoplasm)
   Genes: ((CHPF) and (CHSY1)) or CHSY3 or CSGALNACT2 or CSGALNACT1
   Note: Dopamine and its metabolites can undergo O-glucuronides before excretion. O-glucuronides occur in both CNS and periphery. Dopamine-4-O-glucuronide and Dopamine-3-O-glucuronide are formed in almost equal amounts. Glucuronidation is performed by ER-bound uridine diphosphoglucoronosyltransferases (UGTS)

47. Tyramine Sulfotransferase, EC 2.8.2.1
   3'-Phosphoadenylyl Sulfate + Tyramine => H+ + Adenosine 3,5-Bismonophosphate + Tyramine O-Sulfate  (cytoplasm)
   Genes: SULT1A3 or SULT1A1
   Note: TV/RS (6/14/05)

48. Tyrosine transaminase, EC 2.6.1.5
   2-Oxoglutarate + L-Tyrosine <=> 3-(4-Hydroxyphenyl)Pyruvate + L-Glutamate  (cytoplasm)
   Genes: GOT1 or TAT

49. TYRTAm, EC 2.6.1.5
   2-Oxoglutarate + L-Tyrosine <=> 3-(4-Hydroxyphenyl)Pyruvate + L-Glutamate  (mitochondrion)
   Genes: TAT or GOT2

50. Formation of Vanil-Lactate
   H+ + NADH + Vanilpyruvic Acid <=> NAD+ + Vanil-Lactate  (cytoplasm)
   Note: Aromatic l-aminoacid decarboxylase (AADC) deficiency is a neurotransmitter defect leading to a combined deficiency of catecholamines and serotonin. Patients are usually detected in infancy due to developmental delay, hypotonia, and extrapyramidal movements. Diagnosis is based on an abnormal neurotransmitter metabolite profile in CSF and reduced AADC activity in plasma. An elevation of vanillactic acid (VLA) has been described as the only abnormality detected in organic acid analysis (OA) of urine. We report a patient who presented in the neonatal period with lethargy, hypotonia, metabolic acid

51. Formaldehyde dehydrogenase, EC 1.2.1.1
   Formaldehyde + Reduced Glutathione + NAD+ <=> S-Formylglutathionate + H+ + NADH  (cytoplasm)
   Genes: ADH5

52. SFGTH, EC 3.1.2.12
   S-Formylglutathionate + H2O => Formate + Reduced Glutathione + H+  (cytoplasm)
   Genes: ESD

53. Glutathione Transferase, EC 2.5.1.18
   L-Dopaquinone + Reduced Glutathione <=> 5-S-Glutathionyl-L-Dopa  (cytoplasm)